Histidine metabolism in an organism or community that the file does not name
Subsystem of SRR9275534.asm1 (Gibbons-Lab/2021_microbiome_course_data), a genome-scale metabolic model of an organism or community that the file does not name. It holds 18 reactions and 18 genes.
The model file names no subsystems; reactions are grouped by the subsystem or pathway that their identifiers have in BiGG, VMH, KEGG or MetaCyc, so a group may be only a fragment of its pathway.

reaction | equation | compartment | EC | gene rule | PMID
NFORGLUAH: N-Formyl-L-glutamate amidohydrolase | N-Formyl-L-glutamate + H2O → Formate + L-Glutamate + H+ | cytosol | 3.5.1.68 | - | -
HSTPT: Histidinol-phosphate transaminase | L-Glutamate + 3-(Imidazol-4-yl)-2-oxopropyl phosphate → 2-Oxoglutarate + L-Histidinol phosphate | cytosol | 2.6.1.9 | k141_206_30 or k141_270_15 or k141_323_49 or (k141_206_30 and k141_79_3) or (k141_323_49 and k141_79_3) | -
HISTP: Histidinol-phosphatase | H2O + L-Histidinol phosphate → L-Histidinol + Phosphate | cytosol | 3.1.3.15 | k141_206_36 or k141_270_142 or k141_270_16 | -
HDH: Histidinol dehydrogenase, cytosol | H2O + L-Histidinol + 2 NAD+ → 3 H+ + L-Histidine + 2 NADH | cytosol | 1.1.1.23 | k141_270_14 | -
HISDr: Histidase r | L-Histidine → Ammonium + Urocanate | cytosol | 4.3.1.3 | k141_14_18 | -
URCN: Urocanase | H2O + Urocanate → 4-Imidazolone-5-propanoate | cytosol | 4.2.1.49 | k141_14_22 | -
IZPN: Imidazolonepropionase | 4-Imidazolone-5-propanoate + H2O → N-Formimidoyl-L-glutamate | cytosol | 3.5.2.7 | k141_14_20 | -
GluForTx: Formimidoyltransferase cyclodeaminase | N-Formimidoyl-L-glutamate + 5,6,7,8-Tetrahydrofolate → 5-Formiminotetrahydrofolate + L-Glutamate | cytosol | 2.1.2.5, 4.3.1.4 | k141_14_21 | -
HISTD: Histidinol dehydrogenase | H2O + L-Histidinol + 2 NAD+ → 3 H+ + L-Histidine + 2 NADH | cytosol | 1.1.1.23 | k141_270_14 | -
HISTDa: Histidinol dehydrogenase step (Histidinal forming) | L-Histidinol + NAD+ ⇌ H+ + L-histidinal + NADH | cytosol | - | k141_270_14 | -
HISTDb: Histidinol dehydrogenase (histidine forming) | H2O + L-histidinal + NAD+ → 2 H+ + L-Histidine + NADH | cytosol | - | k141_270_14 | -
PRPPS: Phosphoribosylpyrophosphate synthetase | ATP + Alpha-D-Ribose 5-phosphate ⇌ AMP + H+ + 5-Phospho-alpha-D-ribose 1-diphosphate | cytosol | 2.7.6.1 | k141_246_7 | -
ATPPRT: ATP phosphoribosyltransferase | ATP + 5-Phospho-alpha-D-ribose 1-diphosphate → Diphosphate + 1-(5-Phosphoribosyl)-ATP | cytosol | 2.4.2.17 | k141_270_13 | -
PRATPP: Phosphoribosyl-ATP pyrophosphatase | H2O + 1-(5-Phosphoribosyl)-ATP → H+ + Diphosphate + 1-(5-Phosphoribosyl)-AMP | cytosol | 3.6.1.31 | k141_190_66 or k141_270_14 or k141_79_6 | -
PRAMPC: Phosphoribosyl-AMP cyclohydrolase | H2O + 1-(5-Phosphoribosyl)-AMP → 1-(5-Phosphoribosyl)-5-[(5-phosphoribosylamino)methylideneamino]imidazole-4-carboxamide | cytosol | 3.5.4.19 | k141_270_14 or k141_79_6 | -
PRMICI: 1-(5-phosphoribosyl)-5-[(5-phosphoribosylamino)methylideneamino)imidazole-4-carboxamide isomerase | 1-(5-Phosphoribosyl)-5-[(5-phosphoribosylamino)methylideneamino]imidazole-4-carboxamide ⇌ 5-[(5-phospho-1-deoxyribulos-1-ylamino)methylideneamino]-1-(5-phosphoribosyl)imidazole-4-carboxamide | cytosol | 5.3.1.16 | k141_79_4 or k141_79_5 | -
IG3PS: Imidazole-glycerol-3-phosphate synthase | L-Glutamine + 5-[(5-phospho-1-deoxyribulos-1-ylamino)methylideneamino]-1-(5-phosphoribosyl)imidazole-4-carboxamide → 5-Amino-1-(5-Phospho-D-ribosyl)imidazole-4-carboxamide + D-erythro-1-(Imidazol-4-yl)glycerol 3-phosphate + L-Glutamate + H+ | cytosol | 2.4.2.-, 4.1.3.- | k141_79_3 or k141_79_5 or (k141_79_3 and k141_79_5) | -
IGPDH: Imidazoleglycerol-phosphate dehydratase | D-erythro-1-(Imidazol-4-yl)glycerol 3-phosphate → H2O + 3-(Imidazol-4-yl)-2-oxopropyl phosphate | cytosol | 4.2.1.19 | k141_270_16 | -